Oxidoreduction of electron transfer metabolites in an organism or community that the file does not name
Subsystem of NL_bin_38_pep (JianfengLiu1/Biohydrogen_GEMs_iMeta), a genome-scale metabolic model of an organism or community that the file does not name. It holds 3 reactions and 4 genes.
The model file names no subsystems; reactions are grouped by the subsystem or pathway that their identifiers have in BiGG, VMH, KEGG or MetaCyc, so a group may be only a fragment of its pathway.

- Oxidized ferredoxin + Hydrogen -> Reduced ferredoxin + 2 H+ in the cytosol. FNRR3, encoded by NL_bin_38_GM000776.
- 4.5 H+ [cytosol] + Nicotinamide adenine dinucleotide - reduced [cytosol] + Ubiquinone-8 [cytosol] -> 3.5 H+ [extracellular space] + Nicotinamide adenine dinucleotide [cytosol] + Ubiquinol-8 [cytosol]. NADH dehydrogenase (ubiquinone-8 & 3.5 protons) (EC 1.6.5.3), encoded by NL_bin_38_GM001491 and NL_bin_38_GM001492 and NL_bin_38_GM001493.
- H+ + Nicotinamide adenine dinucleotide phosphate - reduced + Succinyl-CoA <-> Coenzyme A + Nicotinamide adenine dinucleotide phosphate + Succinic semialdehyde in the cytosol. Succinyl-coA reductase (NADPH) (EC 1.2.1.76), no gene assigned.

Genes: NL_bin_38_GM000776, NL_bin_38_GM001491, NL_bin_38_GM001492, NL_bin_38_GM001493